Pathway: Tryptophan metabolism - Acinetobacter baumannii AB5075-UW
KEGG pathway aban00380
Organism: Acinetobacter baumannii AB5075-UW (Prokaryotes > Bacteria > other Gammaproteobacteria > Acinetobacter)
Genes are placed on KEGG's reference pathway by orthology. The organism may not use every step.
Class: Metabolism > Amino acid metabolism

[Reactions]
3-Hydroxy-L-kynurenine => 3-Hydroxyanthranilate. 3-Hydroxy-L-kynurenine + H2O <=> 3-Hydroxyanthranilate + L-Alanine (R02668, EC 3.7.1.3). Catalysed by kynureninase: kynU (ABUW_1756).
3-Hydroxyanthranilate => Cinnavalininate. 2 3-Hydroxyanthranilate + 4 Oxygen <=> Cinnavalininate + 2 Superoxide + 2 Hydrogen peroxide + 2 H+ (R02670, EC 1.11.1.21, 1.11.1.6). Catalysed by catalase: katE (ABUW_2436), ABUW_2504; catalase-peroxidase: katG (ABUW_3469).
(Indol-3-yl)acetamide => Indole-3-acetate. (Indol-3-yl)acetamide + H2O <=> Indole-3-acetate + Ammonia (R03096, EC 3.5.1.4, 3.5.1.-). Catalysed by amidase: ABUW_1857; indoleacetamide hydrolase: ABUW_1948.
L-Formylkynurenine => Formylanthranilate. L-Formylkynurenine + H2O <=> Formylanthranilate + L-Alanine (R03936, EC 3.7.1.3). Catalysed by kynureninase: kynU.
L-Kynurenine => Anthranilate. L-Kynurenine + H2O <=> Anthranilate + L-Alanine (R00987, EC 3.7.1.3). Catalysed by kynureninase: kynU.
2-Oxoadipate => Glutaryl-CoA. 2-Oxoadipate + CoA + NAD+ <=> Glutaryl-CoA + CO2 + NADH + H+ (R01933, EC 1.2.1.-). Catalysed by dihydrolipoyl dehydrogenase: ABUW_0513, lpdA1 (ABUW_0874), lpdA2 (ABUW_2128); 2-oxoglutarate dehydrogenase E2 component (dihydrolipoamide succinyltransferase): sucB (ABUW_0873).
Glutaryl-CoA => Crotonoyl-CoA. Glutaryl-CoA + Electron-transferring flavoprotein <=> Crotonoyl-CoA + Reduced electron-transferring flavoprotein + CO2 (R02488, EC 1.3.8.6). Catalysed by glutaryl-CoA dehydrogenase: gcdH (ABUW_3214).
Crotonoyl-CoA => (S)-3-Hydroxybutanoyl-CoA. (S)-3-Hydroxybutanoyl-CoA <=> Crotonoyl-CoA + H2O (R03026, EC 4.2.1.17). Catalysed by enoyl-CoA hydratase: dcaE (ABUW_2468), caiD (ABUW_2530), ABUW_3779; 3-hydroxyacyl-CoA dehydrogenase / enoyl-CoA hydratase / 3-hydroxybutyryl-CoA epimerase: ABUW_0637; 3-hydroxyacyl-CoA dehydrogenase / enoyl-CoA hydratase / 3-hydroxybutyryl-CoA epimerase / enoyl-CoA isomerase: fadB (ABUW_3572).
(S)-3-Hydroxybutanoyl-CoA => Acetoacetyl-CoA. (S)-3-Hydroxybutanoyl-CoA + NAD+ <=> Acetoacetyl-CoA + NADH + H+ (R01975, EC 1.1.1.35). Catalysed by 3-hydroxyacyl-CoA dehydrogenase / enoyl-CoA hydratase / 3-hydroxybutyryl-CoA epimerase: ABUW_0637; 3-hydroxyacyl-CoA dehydrogenase / enoyl-CoA hydratase / 3-hydroxybutyryl-CoA epimerase / enoyl-CoA isomerase: fadB.
Acetoacetyl-CoA => Acetyl-CoA. 2 Acetyl-CoA <=> CoA + Acetoacetyl-CoA (R00238, EC 2.3.1.9). Catalysed by acetyl-CoA C-acetyltransferase: ABUW_0638, ABUW_0647, ABUW_1674, ABUW_2099.
